Selenocompound metabolism - Listeria monocytogenes 08-5923 (serotype 1/2a)
KEGG pathway lmy00450
Organism: Listeria monocytogenes 08-5923 (serotype 1/2a) (Prokaryotes > Bacteria > Bacilli > Listeria)
The steps and any description are KEGG's general ones. This genome's genes are matched to them by orthology.
Class: Metabolism > Metabolism of other amino acids

Reactions:
* L-Selenocysteine => L-Alanine + Hydrogen selenide. L-Selenocysteine + Reduced acceptor <=> Hydrogen selenide + L-Alanine + Acceptor (R03599, EC 4.4.1.16). Catalysed by cysteine desulfurase / selenocysteine lyase: LM5923_2557.
* L-Selenocysteine => L-Selenocystathionine. O-Phosphorylhomoserine + L-Selenocysteine <=> L-Selenocystathionine + Orthophosphate (R04944, EC 2.5.1.48). Catalysed by cystathionine gamma-synthase: LM5923_1779.
* L-Selenocystathionine => Selenohomocysteine. L-Selenocystathionine + H2O <=> Selenohomocysteine + Ammonia + Pyruvate (R04941, EC 4.4.1.13). Catalysed by cysteine-S-conjugate beta-lyase: LM5923_1778; cysteine-S-conjugate beta-lyase: LM5923_2519.
* Selenohomocysteine => L-Selenomethionine. Selenohomocysteine + 5-Methyltetrahydropteroyltri-L-glutamate <=> L-Selenomethionine + Tetrahydropteroyltri-L-glutamate (R09365, EC 2.1.1.13, 2.1.1.14). Catalysed by 5-methyltetrahydropteroyltriglutamate--homocysteine methyltransferase: LM5923_1780; methionine synthase / methylenetetrahydrofolate reductase (NADH): LM5923_1777.
* L-Selenomethionine => Selenomethionyl-tRNA(Met). ATP + L-Selenomethionine + tRNA(Met) <=> AMP + Diphosphate + Selenomethionyl-tRNA(Met) (R04773, EC 6.1.1.10). Catalysed by methionyl-tRNA synthetase: metS (LM5923_2790).
* L-Selenocysteine => L-Selenocystathionine. O-Succinyl-L-homoserine + L-Selenocysteine <=> L-Selenocystathionine + Succinate (R04946, EC 2.5.1.48). Catalysed by cystathionine gamma-synthase: LM5923_1779.
* Selenite => Hydrogen selenide. Hydrogen selenide + 3 NADP+ + 3 H2O <=> Selenite + 3 NADPH + 5 H+ (R03596, EC 1.8.1.9). Catalysed by thioredoxin reductase (NADPH): trxB (LM5923_2622).
* Methylselenic acid => Methaneselenol. 2 NADPH + 2 H+ + Methylselenic acid <=> 2 NADP+ + 2 H2O + Methaneselenol (R09372, EC 1.8.1.9). Catalysed by thioredoxin reductase (NADPH): trxB.
